EMBL GEMs Collinsella intestinalis DSM 13280: Glycerophospholipid metabolism
Organism: Collinsella intestinalis DSM 13280
110 reactions and 11 genes.
The model file names no subsystems; reactions are grouped by the subsystem or pathway that their identifiers have in BiGG, VMH, KEGG or MetaCyc, so a group may be only a fragment of its pathway.

1. 2-acyl-glycerophospho-ethanolamine acyltransferase (n-C18:0), EC 2.3.1.40
   2-Acyl-sn-glycero-3-phosphoethanolamine (n-C18:0) + ATP + Octadecanoate (n-C18:0) => AMP + Phosphatidylethanolamine (dioctadecanoyl, n-C18:0) + Diphosphate  (cytosol)

2. Acyl-(acyl carrier protein):phosphate acyltransferase (C12:0)
   Dodecanoyl-ACP (n-C12:0ACP) + H+ + Phosphate => Acyl carrier protein + Dodecanoly-phosphate (n-C12:0)  (cytosol)
   Genes: WP_006722722.1

3. Acyl-phosphate:glycerol-3-phosphate acyltransferase (C12:0)
   Dodecanoly-phosphate (n-C12:0) + Glycerol 3-phosphate => 1-dodecanoyl-sn-glycerol 3-phosphate + H+ + Phosphate  (cytosol)
   Genes: WP_006722675.1

4. 1-tetradecanoyl-sn-glycerol 3-phosphate O-acyltransferase (n-C12:0), EC 2.3.1.51
   1-dodecanoyl-sn-glycerol 3-phosphate + Dodecanoyl-ACP (n-C12:0ACP) => Acyl carrier protein + 1,2-didodecanoyl-sn-glycerol 3-phosphate  (cytosol)

5. CDP-diacylglycerol synthetase (n-C12:0), EC 2.7.7.41
   CTP + H+ + 1,2-didodecanoyl-sn-glycerol 3-phosphate => CDP-1,2-didodecanoylglycerol + Diphosphate  (cytosol)
   Genes: WP_006722698.1 or WP_084743321.1

6. Phosphatidylglycerol synthase (n-C12:0), EC 2.7.8.5
   CDP-1,2-didodecanoylglycerol + Glycerol 3-phosphate => CMP + H+ + Phosphatidylglycerophosphate (didodecanoyl, n-C12:0)  (cytosol)
   Genes: pgsA or AOBCEHNH_RS03345

7. Phosphatidylglycerol phosphate phosphatase (n-C14:0), EC 3.1.3.27
   H2O + Phosphatidylglycerophosphate (didodecanoyl, n-C12:0) => Phosphatidylglycerol (didodecanoyl, n-C12:0) + Phosphate  (cytosol)

8. Phosphatidylserine syntase (n-C12:0), EC 2.7.8.8
   CDP-1,2-didodecanoylglycerol + L-Serine => CMP + H+ + Phosphatidylserine (didodecanoyl, n-C12:0)  (cytosol)

9. Phosphatidylserine decarboxylase (n-C12:0), EC 4.1.1.65
   H+ + Phosphatidylserine (didodecanoyl, n-C12:0) => CO2 + Phosphatidylethanolamine (didodecanoyl, n-C12:0)  (cytosol)

10. Acylphosphatase (C12:0)
   Dodecanoly-phosphate (n-C12:0) + H2O => Dodecanoate (n-C12:0) + 2 H+ + Phosphate  (cytosol)
   Genes: WP_006722887.1

11. Acyl-(acyl carrier protein):phosphate acyltransferase (C14:0)
   H+ + Myristoyl-ACP (n-C14:0ACP) + Phosphate => Acyl carrier protein + Tetradecanoyl-phosphate (n-C14:0)  (cytosol)
   Genes: WP_006722722.1

12. Acyl-phosphate:glycerol-3-phosphate acyltransferase (C14:0)
   Glycerol 3-phosphate + Tetradecanoyl-phosphate (n-C14:0) => 1-tetradecanoyl-sn-glycerol 3-phosphate + H+ + Phosphate  (cytosol)
   Genes: WP_006722675.1

13. 1-tetradecanoyl-sn-glycerol 3-phosphate O-acyltransferase (n-C14:0), EC 2.3.1.51
   1-tetradecanoyl-sn-glycerol 3-phosphate + Myristoyl-ACP (n-C14:0ACP) => Acyl carrier protein + 1,2-ditetradecanoyl-sn-glycerol 3-phosphate  (cytosol)

14. CDP-diacylglycerol synthetase (n-C14:0), EC 2.7.7.41
   CTP + H+ + 1,2-ditetradecanoyl-sn-glycerol 3-phosphate => CDP-1,2-ditetradecanoylglycerol + Diphosphate  (cytosol)
   Genes: WP_006722698.1 or WP_084743321.1

15. Phosphatidylglycerol synthase (n-C14:0)
   CDP-1,2-ditetradecanoylglycerol + Glycerol 3-phosphate => CMP + H+ + Phosphatidylglycerophosphate (ditetradecanoyl, n-C14:0)  (cytosol)
   Genes: pgsA or AOBCEHNH_RS03345

16. Phosphatidylglycerol phosphate phosphatase (n-C14:0)
   H2O + Phosphatidylglycerophosphate (ditetradecanoyl, n-C14:0) => Phosphatidylglycerol (ditetradecanoyl, n-C14:0) + Phosphate  (cytosol)

17. Phosphatidylserine syntase (n-C14:0)
   CDP-1,2-ditetradecanoylglycerol + L-Serine => CMP + H+ + Phosphatidylserine (ditetradecanoyl, n-C14:0)  (cytosol)

18. Phosphatidylserine decarboxylase (n-C14:0)
   H+ + Phosphatidylserine (ditetradecanoyl, n-C14:0) => CO2 + Phosphatidylethanolamine (ditetradecanoyl, n-C14:0)  (cytosol)

19. Acyl-(acyl carrier protein):phosphate acyltransferase (C14:1)
   H+ + Phosphate + Cis-tetradec-7-enoyl-[acyl-carrier protein] (n-C14:1) => Acyl carrier protein + Tetradecanoyl-phosphate (n-C14:1)  (cytosol)
   Genes: WP_006722722.1

20. Acylphosphatase (C14:1)
   H2O + Tetradecanoyl-phosphate (n-C14:1) => 2 H+ + Phosphate + Tetradecenoate (n-C14:1)  (cytosol)
   Genes: WP_006722887.1

21. Acyl-(acyl carrier protein):phosphate acyltransferase (C16:0)
   H+ + Palmitoyl-ACP (n-C16:0ACP) + Phosphate => Acyl carrier protein + Hexadecanoyl-phosphate (n-C16:0)  (cytosol)
   Genes: WP_006722722.1

22. Acyl-phosphate:glycerol-3-phosphate acyltransferase (C16:0)
   Glycerol 3-phosphate + Hexadecanoyl-phosphate (n-C16:0) => 1-hexadecanoyl-sn-glycerol 3-phosphate + H+ + Phosphate  (cytosol)
   Genes: WP_006722675.1

23. 1-hexadecanoyl-sn-glycerol 3-phosphate O-acyltransferase (n-C16:0), EC 2.3.1.51
   1-hexadecanoyl-sn-glycerol 3-phosphate + Palmitoyl-ACP (n-C16:0ACP) => Acyl carrier protein + 1,2-dihexadecanoyl-sn-glycerol 3-phosphate  (cytosol)
   Genes: WP_006722680.1

24. CDP-diacylglycerol synthetase (n-C16:0), EC 2.7.7.41
   CTP + H+ + 1,2-dihexadecanoyl-sn-glycerol 3-phosphate => CDP-1,2-dihexadecanoylglycerol + Diphosphate  (cytosol)
   Genes: WP_006722698.1 or WP_084743321.1

25. Phosphatidylglycerol synthase (n-C16:0), EC 2.7.8.5
   CDP-1,2-dihexadecanoylglycerol + Glycerol 3-phosphate => CMP + H+ + Phosphatidylglycerophosphate (dihexadecanoyl, n-C16:0)  (cytosol)
   Genes: pgsA or AOBCEHNH_RS03345

26. Phosphatidylglycerol phosphate phosphatase (n-C16:0), EC 3.1.3.27
   H2O + Phosphatidylglycerophosphate (dihexadecanoyl, n-C16:0) => Phosphatidylglycerol (dihexadecanoyl, n-C16:0) + Phosphate  (cytosol)

27. Acylphosphatase (C16:0)
   H2O + Hexadecanoyl-phosphate (n-C16:0) => 2 H+ + Hexadecanoate (n-C16:0) + Phosphate  (cytosol)
   Genes: WP_006722887.1

28. 2-acyl-glycerophospho-ethanolamine acyltransferase (n-C16:0), EC 2.3.1.40
   2-Acyl-sn-glycero-3-phosphoethanolamine (n-C16:0) + ATP + Hexadecanoate (n-C16:0) => AMP + Phosphatidylethanolamine (dihexadecanoyl, n-C16:0) + Diphosphate  (cytosol)

29. Acyl-(acyl carrier protein):phosphate acyltransferase (C16:1)
   H+ + Cis-hexadec-9-enoyl-[acyl-carrier protein] (n-C16:1) + Phosphate => Acyl carrier protein + Hexadecanoyl-phosphate (n-C16:1)  (cytosol)
   Genes: WP_006722722.1

30. Acyl-phosphate:glycerol-3-phosphate acyltransferase (C16:1)
   Glycerol 3-phosphate + Hexadecanoyl-phosphate (n-C16:1) => 1-hexadec-9-enoyl-sn-glycerol 3-phosphate + H+ + Phosphate  (cytosol)
   Genes: WP_006722675.1

31. 1-hexadec-7-enoyl-sn-glycerol 3-phosphate O-acyltransferase (n-C16:1), EC 2.3.1.51
   1-hexadec-9-enoyl-sn-glycerol 3-phosphate + Cis-hexadec-9-enoyl-[acyl-carrier protein] (n-C16:1) => Acyl carrier protein + 1,2-dihexadec-9-enoyl-sn-glycerol 3-phosphate  (cytosol)

32. CDP-diacylglycerol synthetase (n-C16:1), EC 2.7.7.41
   CTP + H+ + 1,2-dihexadec-9-enoyl-sn-glycerol 3-phosphate => CDP-1,2-dihexadec-9-enoylglycerol + Diphosphate  (cytosol)
   Genes: WP_006722698.1 or WP_084743321.1

33. Phosphatidylglycerol synthase (n-C16:1), EC 2.7.8.5
   CDP-1,2-dihexadec-9-enoylglycerol + Glycerol 3-phosphate => CMP + H+ + Phosphatidylglycerophosphate (dihexadec-9-enoyl, n-C16:1)  (cytosol)
   Genes: pgsA or AOBCEHNH_RS03345

34. Phosphatidylglycerol phosphate phosphatase (n-C16:1), EC 3.1.3.27
   H2O + Phosphatidylglycerophosphate (dihexadec-9-enoyl, n-C16:1) => Phosphatidylglycerol (dihexadec-9-enoyl, n-C16:1) + Phosphate  (cytosol)

35. Acyl-(acyl carrier protein):phosphate acyltransferase (C18:0)
   H+ + Octadecanoyl-ACP (n-C18:0ACP) + Phosphate => Acyl carrier protein + Octadecanoyl-phosphate (n-C18:0)  (cytosol)
   Genes: WP_006722722.1

36. Acyl-phosphate:glycerol-3-phosphate acyltransferase (C18:0)
   Glycerol 3-phosphate + Octadecanoyl-phosphate (n-C18:0) => 1-octadecanoyl-sn-glycerol 3-phosphate + H+ + Phosphate  (cytosol)
   Genes: WP_006722675.1

37. 1-octadecanoyl-sn-glycerol 3-phosphate O-acyltransferase (n-C18:0), EC 2.3.1.51
   1-octadecanoyl-sn-glycerol 3-phosphate + Octadecanoyl-ACP (n-C18:0ACP) => Acyl carrier protein + 1,2-dioctadecanoyl-sn-glycerol 3-phosphate  (cytosol)

38. CDP-diacylglycerol synthetase (n-C18:0), EC 2.7.7.41
   CTP + H+ + 1,2-dioctadecanoyl-sn-glycerol 3-phosphate => CDP-1,2-dioctadecanoylglycerol + Diphosphate  (cytosol)
   Genes: WP_006722698.1 or WP_084743321.1

39. Phosphatidylglycerol synthase (n-C18:0), EC 2.7.8.5
   CDP-1,2-dioctadecanoylglycerol + Glycerol 3-phosphate => CMP + H+ + Phosphatidylglycerophosphate (dioctadecanoyl, n-C18:0)  (cytosol)
   Genes: pgsA or AOBCEHNH_RS03345

40. Phosphatidylglycerol phosphate phosphatase (n-C18:0), EC 3.1.3.27
   H2O + Phosphatidylglycerophosphate (dioctadecanoyl, n-C18:0) => Phosphatidylglycerol (dioctadecanoyl, n-C18:0) + Phosphate  (cytosol)

41. Acyl-(acyl carrier protein):phosphate acyltransferase (C18:1)
   H+ + Cis-octadec-11-enoyl-[acyl-carrier protein] (n-C18:1) + Phosphate => Acyl carrier protein + Octadecanoyl-phosphate (n-C18:1)  (cytosol)
   Genes: WP_006722722.1

42. Acyl-phosphate:glycerol-3-phosphate acyltransferase (C18:1)
   Glycerol 3-phosphate + Octadecanoyl-phosphate (n-C18:1) => 1-octadec-11-enoyl-sn-glycerol 3-phosphate + H+ + Phosphate  (cytosol)
   Genes: WP_006722675.1

43. 1-octadec-7-enoyl-sn-glycerol 3-phosphate O-acyltransferase (n-C18:1), EC 2.3.1.51
   1-octadec-11-enoyl-sn-glycerol 3-phosphate + Cis-octadec-11-enoyl-[acyl-carrier protein] (n-C18:1) => Acyl carrier protein + 1,2-dioctadec-11-enoyl-sn-glycerol 3-phosphate  (cytosol)

44. CDP-diacylglycerol synthetase (n-C18:1), EC 2.7.7.41
   CTP + H+ + 1,2-dioctadec-11-enoyl-sn-glycerol 3-phosphate => CDP-1,2-dioctadec-11-enoylglycerol + Diphosphate  (cytosol)
   Genes: WP_006722698.1 or WP_084743321.1

45. Phosphatidylglycerol synthase (n-C18:1), EC 2.7.8.5
   CDP-1,2-dioctadec-11-enoylglycerol + Glycerol 3-phosphate => CMP + H+ + Phosphatidylglycerophosphate (dioctadec-11-enoyl, n-C18:1)  (cytosol)
   Genes: pgsA or AOBCEHNH_RS03345

46. Phosphatidylglycerol phosphate phosphatase (n-C18:1), EC 3.1.3.27
   H2O + Phosphatidylglycerophosphate (dioctadec-11-enoyl, n-C18:1) => Phosphatidylglycerol (dioctadec-11-enoyl, n-C18:1) + Phosphate  (cytosol)

47. Phosphatidylserine syntase (n-C18:1), EC 2.7.8.8
   CDP-1,2-dioctadec-11-enoylglycerol + L-Serine => CMP + H+ + Phosphatidylserine (dioctadec-11-enoyl, n-C18:1)  (cytosol)

48. Phosphatidylserine decarboxylase (n-C18:1), EC 4.1.1.65
   H+ + Phosphatidylserine (dioctadec-11-enoyl, n-C18:1) => CO2 + Phosphatidylethanolamine (dioctadec-11-enoyl, n-C18:1)  (cytosol)

49. Diacylglycerol kinase (n-C12:0)
   1,2-Diacyl-sn-glycerol (didodecanoyl, n-C12:0) + ATP => ADP + H+ + 1,2-didodecanoyl-sn-glycerol 3-phosphate  (cytosol)
   Genes: WP_006722523.1

50. Diacylglycerol kinase (n-C14:0)
   1,2-Diacyl-sn-glycerol (ditetradecanoyl, n-C14:0) + ATP => ADP + H+ + 1,2-ditetradecanoyl-sn-glycerol 3-phosphate  (cytosol)
   Genes: WP_006722523.1

51. Diacylglycerol kinase (n-C14:1)
   1,2-Diacyl-sn-glycerol (ditetradec-7-enoyl, n-C14:1) + ATP => ADP + H+ + 1,2-ditetradec-7-enoyl-sn-glycerol 3-phosphate  (cytosol)
   Genes: WP_006722523.1

52. CDP-diacylglycerol synthetase (n-C14:1), EC 2.7.7.41
   CTP + H+ + 1,2-ditetradec-7-enoyl-sn-glycerol 3-phosphate => CDP-1,2-ditetradec-7-enoylglycerol + Diphosphate  (cytosol)
   Genes: WP_006722698.1

53. Phosphatidylglycerol synthase (n-C14:1)
   CDP-1,2-ditetradec-7-enoylglycerol + Glycerol 3-phosphate => CMP + H+ + Phosphatidylglycerophosphate (ditetradec-7-enoyl, n-C14:1)  (cytosol)
   Genes: pgsA or AOBCEHNH_RS03345

54. Phosphatidylglycerol phosphate phosphatase (n-C14:1)
   H2O + Phosphatidylglycerophosphate (ditetradec-7-enoyl, n-C14:1) => Phosphatidylglycerol (ditetradec-7-enoyl, n-C14:1) + Phosphate  (cytosol)

55. Diacylglycerol kinase (n-C16:0), EC 2.7.1.107
   1,2-Diacyl-sn-glycerol (dihexadecanoyl, n-C16:0) + ATP => ADP + H+ + 1,2-dihexadecanoyl-sn-glycerol 3-phosphate  (cytosol)
   Genes: WP_006722523.1

56. Diacylglycerol kinase (n-C16:1)
   1,2-Diacyl-sn-glycerol (dihexadec-9-enoyl, n-C16:1) + ATP => ADP + H+ + 1,2-dihexadec-9-enoyl-sn-glycerol 3-phosphate  (cytosol)
   Genes: WP_006722523.1

57. Diacylglycerol kinase (n-C18:0)
   1,2-Diacyl-sn-glycerol (dioctadecanoyl, n-C18:0) + ATP => ADP + H+ + 1,2-dioctadecanoyl-sn-glycerol 3-phosphate  (cytosol)
   Genes: WP_006722523.1

58. Diacylglycerol kinase (n-C18:1)
   1,2-Diacyl-sn-glycerol (dioctadec-11-enoyl, n-C18:1) + ATP => ADP + H+ + 1,2-dioctadec-11-enoyl-sn-glycerol 3-phosphate  (cytosol)
   Genes: WP_006722523.1

59. Lysophospholipase L2 (2-acylglycerophosphotidate, n-C14:0), EC 3.1.1.5
   2-tetradecanoyl-sn-glycerol 3-phosphate + H2O => Glycerol 3-phosphate + 2 H+ + Tetradecanoate (n-C14:0)  (cytosol)

60. Glycerol-3-phosphate acyltransferase (C12:0), EC 2.3.1.15
   Dodecanoyl-ACP (n-C12:0ACP) + Glycerol 3-phosphate => 1-dodecanoyl-sn-glycerol 3-phosphate + Acyl carrier protein  (cytosol)
   Genes: WP_006722722.1

61. Glycerol-3-phosphate acyltransferase (C14:0), EC 2.3.1.15
   Glycerol 3-phosphate + Myristoyl-ACP (n-C14:0ACP) => 1-tetradecanoyl-sn-glycerol 3-phosphate + Acyl carrier protein  (cytosol)
   Genes: WP_006722722.1

62. Glycerol-3-phosphate acyltransferase (C16:0), EC 2.3.1.15
   Glycerol 3-phosphate + Palmitoyl-ACP (n-C16:0ACP) => 1-hexadecanoyl-sn-glycerol 3-phosphate + Acyl carrier protein  (cytosol)
   Genes: WP_006722722.1

63. Glycerol-3-phosphate acyltransferase (C16:1), EC 2.3.1.15
   Glycerol 3-phosphate + Cis-hexadec-9-enoyl-[acyl-carrier protein] (n-C16:1) => 1-hexadec-9-enoyl-sn-glycerol 3-phosphate + Acyl carrier protein  (cytosol)
   Genes: WP_006722722.1

64. Glycerol-3-phosphate acyltransferase (C18:0), EC 2.3.1.15
   Glycerol 3-phosphate + Octadecanoyl-ACP (n-C18:0ACP) => 1-octadecanoyl-sn-glycerol 3-phosphate + Acyl carrier protein  (cytosol)
   Genes: WP_006722722.1

65. Glycerol-3-phosphate acyltransferase (C18:1), EC 2.3.1.15
   Glycerol 3-phosphate + Cis-octadec-11-enoyl-[acyl-carrier protein] (n-C18:1) => 1-octadec-11-enoyl-sn-glycerol 3-phosphate + Acyl carrier protein  (cytosol)
   Genes: WP_006722722.1

66. Glycerol-3-phosphate dehydrogenase (NAD), EC 1.1.1.94
   Glycerol 3-phosphate + Nicotinamide adenine dinucleotide <=> Dihydroxyacetone phosphate + H+ + Nicotinamide adenine dinucleotide - reduced  (cytosol)
   Genes: WP_006722444.1 or WP_039910262.1

67. Lysophospholipase L2 (2-acylglycerophosphotidate, n-C16:1)
   2-hexadec-9-enoyl-sn-glycerol 3-phosphate + H2O => Glycerol 3-phosphate + 2 H+ + Hexadecenoate (n-C16:1)  (cytosol)

68. Lysophospholipase L2 (2-acylglycerophosphotidate, n-C18:1)
   2-octadec-11-enoyl-sn-glycerol 3-phosphate + H2O => Glycerol 3-phosphate + 2 H+ + Octadecenoate (n-C18:1)  (cytosol)

69. Lysophospholipase L2 (2-acylglycerophosphoethanolamine, n-C18:1)
   2-Acyl-sn-glycero-3-phosphoethanolamine (n-C18:1) + H2O => Sn-Glycero-3-phosphoethanolamine + H+ + Octadecenoate (n-C18:1)  (cytosol)

70. Glycerophosphodiester phosphodiesterase (Glycerophosphoethanolamine), EC 3.1.4.46
   Sn-Glycero-3-phosphoethanolamine + H2O => Ethanolamine + Glycerol 3-phosphate + H+  (cytosol)

71. Phosphatidate phosphatase (periplasmic, n-C16:0), EC 3.1.3.4
   H2O + 1,2-dihexadecanoyl-sn-glycerol 3-phosphate => 1,2-Diacyl-sn-glycerol (dihexadecanoyl, n-C16:0) + Phosphate  (periplasm)

72. Phosphatidate phosphatase (periplasmic, n-C18:0)
   H2O + 1,2-dioctadecanoyl-sn-glycerol 3-phosphate => 1,2-Diacyl-sn-glycerol (dioctadecanoyl, n-C18:0) + Phosphate  (periplasm)

73. Phosphatidylglycerol phosphate phosphatase (periplasm, n-C14:0), EC 3.1.3.27
   H2O + Phosphatidylglycerophosphate (didodecanoyl, n-C12:0) => Phosphatidylglycerol (didodecanoyl, n-C12:0) + Phosphate  (periplasm)

74. Cardiolipin synthase (periplasmic, n-C12:0)
   2 Phosphatidylglycerol (didodecanoyl, n-C12:0) <=> Cardiolipin (tetradodecanoyl, n-C12:0) + Glycerol  (periplasm)

75. Cardiolipin hydrolase (periplasm, n-C12:0)
   Cardiolipin (tetradodecanoyl, n-C12:0) + H2O => H+ + 1,2-didodecanoyl-sn-glycerol 3-phosphate + Phosphatidylglycerol (didodecanoyl, n-C12:0)  (periplasm)

76. Phosphatidate phosphatase (periplasmic, n-C12:0)
   H2O + 1,2-didodecanoyl-sn-glycerol 3-phosphate => 1,2-Diacyl-sn-glycerol (didodecanoyl, n-C12:0) + Phosphate  (periplasm)

77. Phospholipase A2 (phosphatidylglycerol, n-C12:0) (periplasm)
   H2O + Phosphatidylglycerol (didodecanoyl, n-C12:0) => 1-Acyl-sn-glycero-3-phosphoglycerol (n-C12:0) + Dodecanoate (n-C12:0) + H+  (periplasm)

78. Lysophospholipase L1 (2-acylglycerophosphoglycerol, n-C12:0) (periplasm)
   1-Acyl-sn-glycero-3-phosphoglycerol (n-C12:0) + H2O => Dodecanoate (n-C12:0) + Glycerophosphoglycerol + H+  (periplasm)

79. Cardiolipin synthase (periplasmic, n-C14:0)
   2 Phosphatidylglycerol (ditetradecanoyl, n-C14:0) <=> Cardiolipin (tetratetradecanoyl, n-C14:0) + Glycerol  (periplasm)

80. Cardiolipin hydrolase (periplasm, n-C14:0)
   Cardiolipin (tetratetradecanoyl, n-C14:0) + H2O => H+ + 1,2-ditetradecanoyl-sn-glycerol 3-phosphate + Phosphatidylglycerol (ditetradecanoyl, n-C14:0)  (periplasm)

81. Phosphatidate phosphatase (periplasmic, n-C14:0)
   H2O + 1,2-ditetradecanoyl-sn-glycerol 3-phosphate => 1,2-Diacyl-sn-glycerol (ditetradecanoyl, n-C14:0) + Phosphate  (periplasm)

82. Phospholipase A1 (phosphatidate, n-C14:0) (periplasm), EC 3.1.1.32
   H2O + 1,2-ditetradecanoyl-sn-glycerol 3-phosphate => 2-tetradecanoyl-sn-glycerol 3-phosphate + Tetradecanoate (n-C14:0)  (periplasm)

83. Cardiolipin synthase (periplasmic, n-C14:1)
   2 Phosphatidylglycerol (ditetradec-7-enoyl, n-C14:1) <=> Cardiolipin (tetratetradec-7-enoyl, n-C14:1) + Glycerol  (periplasm)

84. Cardiolipin hydrolase (periplasm, n-C14:1)
   Cardiolipin (tetratetradec-7-enoyl, n-C14:1) + H2O => H+ + 1,2-ditetradec-7-enoyl-sn-glycerol 3-phosphate + Phosphatidylglycerol (ditetradec-7-enoyl, n-C14:1)  (periplasm)

85. Phosphatidate phosphatase (periplasmic, n-C14:1)
   H2O + 1,2-ditetradec-7-enoyl-sn-glycerol 3-phosphate => 1,2-Diacyl-sn-glycerol (ditetradec-7-enoyl, n-C14:1) + Phosphate  (periplasm)

86. Cardiolipin synthase (periplasmic, n-C16:1)
   2 Phosphatidylglycerol (dihexadec-9-enoyl, n-C16:1) <=> Cardiolipin (tetrahexadec-9-enoyl, n-C16:1) + Glycerol  (periplasm)

87. Cardiolipin hydrolase (periplasm, n-C16:1)
   Cardiolipin (tetrahexadec-9-enoyl, n-C16:1) + H2O => H+ + 1,2-dihexadec-9-enoyl-sn-glycerol 3-phosphate + Phosphatidylglycerol (dihexadec-9-enoyl, n-C16:1)  (periplasm)

88. Phosphatidate phosphatase (periplasmic, n-C16:1)
   H2O + 1,2-dihexadec-9-enoyl-sn-glycerol 3-phosphate => 1,2-Diacyl-sn-glycerol (dihexadec-9-enoyl, n-C16:1) + Phosphate  (periplasm)

89. Phospholipase A1 (phosphatidate, n-C16:1) (periplasm)
   H2O + 1,2-dihexadec-9-enoyl-sn-glycerol 3-phosphate => 2-hexadec-9-enoyl-sn-glycerol 3-phosphate + Hexadecenoate (n-C16:1)  (periplasm)

90. Cardiolipin synthase (periplasmic, n-C18:1)
   2 Phosphatidylglycerol (dioctadec-11-enoyl, n-C18:1) <=> Cardiolipin (tetraoctadec-11-enoyl, n-C18:1) + Glycerol  (periplasm)

91. Cardiolipin hydrolase (periplasm, n-C18:1)
   Cardiolipin (tetraoctadec-11-enoyl, n-C18:1) + H2O => H+ + 1,2-dioctadec-11-enoyl-sn-glycerol 3-phosphate + Phosphatidylglycerol (dioctadec-11-enoyl, n-C18:1)  (periplasm)

92. Phosphatidate phosphatase (periplasmic, n-C18:1)
   H2O + 1,2-dioctadec-11-enoyl-sn-glycerol 3-phosphate => 1,2-Diacyl-sn-glycerol (dioctadec-11-enoyl, n-C18:1) + Phosphate  (periplasm)

93. Phospholipase A1 (phosphatidate, n-C18:1) (periplasm)
   H2O + 1,2-dioctadec-11-enoyl-sn-glycerol 3-phosphate => 2-octadec-11-enoyl-sn-glycerol 3-phosphate + Octadecenoate (n-C18:1)  (periplasm)

94. Phosphatidylglycerol phosphate phosphatase (periplasm, n-C14:0)
   H2O + Phosphatidylglycerophosphate (ditetradecanoyl, n-C14:0) => Phosphatidylglycerol (ditetradecanoyl, n-C14:0) + Phosphate  (periplasm)

95. Phosphatidylglycerol phosphate phosphatase (periplasm, n-C14:1)
   H2O + Phosphatidylglycerophosphate (ditetradec-7-enoyl, n-C14:1) => Phosphatidylglycerol (ditetradec-7-enoyl, n-C14:1) + Phosphate  (periplasm)

96. Phosphatidylglycerol phosphate phosphatase (periplasm, n-C16:0), EC 3.1.3.27
   H2O + Phosphatidylglycerophosphate (dihexadecanoyl, n-C16:0) => Phosphatidylglycerol (dihexadecanoyl, n-C16:0) + Phosphate  (periplasm)

97. Phospholipase A2 (phosphatidylglycerol, n-C16:0) (periplasm)
   H2O + Phosphatidylglycerol (dihexadecanoyl, n-C16:0) => 1-Acyl-sn-glycero-3-phosphoglycerol (n-C16:0) + H+ + Hexadecanoate (n-C16:0)  (periplasm)

98. Lysophospholipase L1 (2-acylglycerophosphoglycerol, n-C16:0) (periplasm)
   1-Acyl-sn-glycero-3-phosphoglycerol (n-C16:0) + H2O => Glycerophosphoglycerol + H+ + Hexadecanoate (n-C16:0)  (periplasm)

99. Phosphatidylglycerol phosphate phosphatase (periplasm, n-C16:1), EC 3.1.3.27
   H2O + Phosphatidylglycerophosphate (dihexadec-9-enoyl, n-C16:1) => Phosphatidylglycerol (dihexadec-9-enoyl, n-C16:1) + Phosphate  (periplasm)

100. Phosphatidylglycerol phosphate phosphatase (periplasm, n-C18:0), EC 3.1.3.27
   H2O + Phosphatidylglycerophosphate (dioctadecanoyl, n-C18:0) => Phosphatidylglycerol (dioctadecanoyl, n-C18:0) + Phosphate  (periplasm)

101. Phospholipase A2 (phosphatidylglycerol, n-C18:0) (periplasm)
   H2O + Phosphatidylglycerol (dioctadecanoyl, n-C18:0) => 1-Acyl-sn-glycero-3-phosphoglycerol (n-C18:0) + H+ + Octadecanoate (n-C18:0)  (periplasm)

102. Lysophospholipase L1 (2-acylglycerophosphoglycerol, n-C18:0) (periplasm)
   1-Acyl-sn-glycero-3-phosphoglycerol (n-C18:0) + H2O => Glycerophosphoglycerol + H+ + Octadecanoate (n-C18:0)  (periplasm)

103. Phosphatidylglycerol phosphate phosphatase (periplasm, n-C18:1), EC 3.1.3.27
   H2O + Phosphatidylglycerophosphate (dioctadec-11-enoyl, n-C18:1) => Phosphatidylglycerol (dioctadec-11-enoyl, n-C18:1) + Phosphate  (periplasm)

104. Phospholipase A1 (phosphatidylethanolamine, n-C16:0) (periplasm), EC 3.1.1.32
   H2O + Phosphatidylethanolamine (dihexadecanoyl, n-C16:0) => 2-Acyl-sn-glycero-3-phosphoethanolamine (n-C16:0) + H+ + Hexadecanoate (n-C16:0)  (periplasm)

105. Phospholipase A1 (phosphatidylethanolamine, n-C18:0) (periplasm), EC 3.1.1.32
   H2O + Phosphatidylethanolamine (dioctadecanoyl, n-C18:0) => 2-Acyl-sn-glycero-3-phosphoethanolamine (n-C18:0) + H+ + Octadecanoate (n-C18:0)  (periplasm)

106. Phospholipase A1 (phosphatidylethanolamine, n-C18:1) (periplasm)
   H2O + Phosphatidylethanolamine (dioctadec-11-enoyl, n-C18:1) => 2-Acyl-sn-glycero-3-phosphoethanolamine (n-C18:1) + H+ + Octadecenoate (n-C18:1)  (periplasm)

107. Phospholipase A2 (phosphatidylethanolamine, n-C12:0) (periplasm)
   H2O + Phosphatidylethanolamine (didodecanoyl, n-C12:0) => 1-Acyl-sn-glycero-3-phosphoethanolamine (n-C12:0) + Dodecanoate (n-C12:0) + H+  (periplasm)

108. Lysophospholipase L1 (2-acylglycerophosphoethanolamine, n-C12:0) (periplasm)
   1-Acyl-sn-glycero-3-phosphoethanolamine (n-C12:0) + H2O => Dodecanoate (n-C12:0) + Sn-Glycero-3-phosphoethanolamine + H+  (periplasm)

109. Phospholipase A2 (phosphatidylethanolamine, n-C14:0) (periplasm)
   H2O + Phosphatidylethanolamine (ditetradecanoyl, n-C14:0) => 1-Acyl-sn-glycero-3-phosphoethanolamine (n-C14:0) + H+ + Tetradecanoate (n-C14:0)  (periplasm)

110. Lysophospholipase L1 (2-acylglycerophosphoethanolamine, n-C14:0) (periplasm)
   1-Acyl-sn-glycero-3-phosphoethanolamine (n-C14:0) + H2O => Sn-Glycero-3-phosphoethanolamine + H+ + Tetradecanoate (n-C14:0)  (periplasm)